Biosynthesis of secondary metabolites - Bacillus thuringiensis Bt407 (part 1 of 3)
KEGG pathway btg01110
Organism: Bacillus thuringiensis Bt407 (Prokaryotes > Bacteria > Bacilli > Bacillus)
Genes are placed on KEGG's reference pathway by orthology. The organism may not use every step.
Class: Pathway map

[Valine/isoleucine biosynthesis, pyruvate => valine / 2-oxobutanoate => isoleucine (module M00019, complete in this genome)]
(1) Pyruvate <=> (S)-2-Acetolactate. (S)-2-Acetolactate + CO2 <=> 2 Pyruvate (R00226, EC 2.2.1.6). Catalysed by acetolactate synthase I/II/III large subunit: alsS (BTB_c09510), ilvB1 (BTB_c14390), ilvB2 (BTB_c18280); acetolactate synthase I/III small subunit: ilvH (BTB_c14400), BTB_c18290.
(2) (S)-2-Acetolactate <=> 3-Hydroxy-3-methyl-2-oxobutanoic acid (R05071, EC 1.1.1.86). Catalysed by ketol-acid reductoisomerase: ilvC1 (BTB_c14410), ilvC2 (BTB_c18300).
(3) 3-Hydroxy-3-methyl-2-oxobutanoic acid <=> (R)-2,3-Dihydroxy-3-methylbutanoate. (R)-2,3-Dihydroxy-3-methylbutanoate + NADP+ <=> 3-Hydroxy-3-methyl-2-oxobutanoic acid + NADPH + H+ (R04440, EC 1.1.1.86). Catalysed by ketol-acid reductoisomerase: ilvC1, ilvC2.
- Alternative to steps 2-3: (S)-2-Acetolactate => (R)-2,3-Dihydroxy-3-methylbutanoate. (R)-2,3-Dihydroxy-3-methylbutanoate + NADP+ <=> (S)-2-Acetolactate + NADPH + H+ (R04439, EC 1.1.1.86). Catalysed by ketol-acid reductoisomerase: ilvC1, ilvC2.
(4) (R)-2,3-Dihydroxy-3-methylbutanoate <=> 3-Methyl-2-oxobutanoic acid. (R)-2,3-Dihydroxy-3-methylbutanoate <=> 3-Methyl-2-oxobutanoic acid + H2O (R04441, EC 4.2.1.9). Catalysed by dihydroxy-acid dehydratase: ilvD (BTB_c18310).
(5) 3-Methyl-2-oxobutanoic acid <=> L-Valine. L-Valine + 2-Oxoglutarate <=> 3-Methyl-2-oxobutanoic acid + L-Glutamate (R01214, EC 2.6.1.42). Catalysed by branched-chain amino acid aminotransferase: ilvE1 (BTB_c14380), ilvE2 (BTB_c18270).
(6) New starting compound: 2-Oxobutanoate <=> (S)-2-Aceto-2-hydroxybutanoate. Pyruvate + 2-Oxobutanoate <=> (S)-2-Aceto-2-hydroxybutanoate + CO2 (R08648, EC 2.2.1.6). Catalysed by acetolactate synthase I/II/III large subunit: alsS, ilvB1, ilvB2; acetolactate synthase I/III small subunit: ilvH, BTB_c18290.
(7) (S)-2-Aceto-2-hydroxybutanoate <=> (R)-3-Hydroxy-3-methyl-2-oxopentanoate (R05069, EC 1.1.1.86). Catalysed by ketol-acid reductoisomerase: ilvC1, ilvC2.
(8) (R)-3-Hydroxy-3-methyl-2-oxopentanoate <=> (R)-2,3-Dihydroxy-3-methylpentanoate. (R)-2,3-Dihydroxy-3-methylpentanoate + NADP+ <=> (R)-3-Hydroxy-3-methyl-2-oxopentanoate + NADPH + H+ (R05068, EC 1.1.1.86). Catalysed by ketol-acid reductoisomerase: ilvC1, ilvC2.
(9) (R)-2,3-Dihydroxy-3-methylpentanoate <=> (S)-3-Methyl-2-oxopentanoic acid. (R)-2,3-Dihydroxy-3-methylpentanoate <=> (S)-3-Methyl-2-oxopentanoic acid + H2O (R05070, EC 4.2.1.9). Catalysed by dihydroxy-acid dehydratase: ilvD.
(10) (S)-3-Methyl-2-oxopentanoic acid <=> L-Isoleucine. L-Isoleucine + 2-Oxoglutarate <=> (S)-3-Methyl-2-oxopentanoic acid + L-Glutamate (R02199, EC 2.6.1.42). Catalysed by branched-chain amino acid aminotransferase: ilvE1, ilvE2.

[Histidine biosynthesis, PRPP => histidine (module M00026, complete in this genome)]
(1) 5-Phospho-alpha-D-ribose 1-diphosphate <=> 1-(5-Phospho-D-ribosyl)-ATP. 1-(5-Phospho-D-ribosyl)-ATP + Diphosphate <=> ATP + 5-Phospho-alpha-D-ribose 1-diphosphate (R01071, EC 2.4.2.17). Catalysed by ATP phosphoribosyltransferase: hisG (BTB_c14470); ATP phosphoribosyltransferase regulatory subunit: hisZ (BTB_c14460).
(2) 1-(5-Phospho-D-ribosyl)-ATP <=> Phosphoribosyl-AMP. 1-(5-Phospho-D-ribosyl)-ATP + H2O <=> Phosphoribosyl-AMP + Diphosphate (R04035, EC 3.6.1.31). Catalysed by phosphoribosyl-ATP pyrophosphohydrolase: hisE (BTB_c14540).
(3) Phosphoribosyl-AMP <=> 5-(5-Phospho-D-ribosylaminoformimino)-1-(5-phosphoribosyl)-imidazole-4-carboxamide. Phosphoribosyl-AMP + H2O <=> 5-(5-Phospho-D-ribosylaminoformimino)-1-(5-phosphoribosyl)-imidazole-4-carboxamide (R04037, EC 3.5.4.19). Catalysed by phosphoribosyl-AMP cyclohydrolase: hisI (BTB_c14530).
(4) 5-(5-Phospho-D-ribosylaminoformimino)-1-(5-phosphoribosyl)-imidazole-4-carboxamide <=> N-(5'-Phospho-D-1'-ribulosylformimino)-5-amino-1-(5''-phospho-D-ribosyl)-4-imidazolecarboxamide (R04640, EC 5.3.1.16). Catalysed by phosphoribosylformimino-5-aminoimidazole carboxamide ribotide isomerase: hisA (BTB_c14510).
(5) N-(5'-Phospho-D-1'-ribulosylformimino)-5-amino-1-(5''-phospho-D-ribosyl)-4-imidazolecarboxamide <=> D-erythro-1-(Imidazol-4-yl)glycerol 3-phosphate. N-(5'-Phospho-D-1'-ribulosylformimino)-5-amino-1-(5''-phospho-D-ribosyl)-4-imidazolecarboxamide + L-Glutamine <=> D-erythro-1-(Imidazol-4-yl)glycerol 3-phosphate + 1-(5'-Phosphoribosyl)-5-amino-4-imidazolecarboxamide + L-Glutamate (R04558, EC 4.3.2.10). Catalysed by imidazole glycerol-phosphate synthase subunit HisF: hisF (BTB_c14520); imidazole glycerol-phosphate synthase subunit HisH: hisH (BTB_c14500).
(6) D-erythro-1-(Imidazol-4-yl)glycerol 3-phosphate <=> 3-(Imidazol-4-yl)-2-oxopropyl phosphate. D-erythro-1-(Imidazol-4-yl)glycerol 3-phosphate <=> 3-(Imidazol-4-yl)-2-oxopropyl phosphate + H2O (R03457, EC 4.2.1.19). Catalysed by imidazoleglycerol-phosphate dehydratase: hisB (BTB_c14490).
(7) 3-(Imidazol-4-yl)-2-oxopropyl phosphate <=> L-Histidinol phosphate. L-Histidinol phosphate + 2-Oxoglutarate <=> 3-(Imidazol-4-yl)-2-oxopropyl phosphate + L-Glutamate (R03243, EC 2.6.1.9). Catalysed by histidinol-phosphate aminotransferase: hisC1 (BTB_c15590), hisC2 (BTB_c30700).
(8) L-Histidinol phosphate <=> L-Histidinol. L-Histidinol phosphate + H2O <=> L-Histidinol + Orthophosphate (R03013, EC 3.1.3.15). Catalysed by histidinol-phosphatase (PHP family): hisK (BTB_c14550).
(9) L-Histidinol <=> L-Histidinal. L-Histidinol + NAD+ <=> L-Histidinal + NADH + H+ (R03012, EC 1.1.1.23). Catalysed by histidinol dehydrogenase: hisD (BTB_c14480).
(10) L-Histidinal <=> L-Histidine. L-Histidinal + H2O + NAD+ <=> L-Histidine + NADH + H+ (R01163, EC 1.1.1.23). Catalysed by histidinol dehydrogenase: hisD.

[Riboflavin biosynthesis, plants and bacteria, GTP => riboflavin/FMN/FAD (module M00125, complete in this genome)]
(1) GTP <=> 2,5-Diamino-6-(5-phospho-D-ribosylamino)pyrimidin-4(3H)-one. GTP + 4 H2O <=> Formate + 2,5-Diamino-6-(5-phospho-D-ribosylamino)pyrimidin-4(3H)-one + 2 Orthophosphate (R00425, EC 3.5.4.25). Catalysed by GTP cyclohydrolase II: ribA (BTB_c34480); 3,4-dihydroxy 2-butanone 4-phosphate synthase / GTP cyclohydrolase II: ribBA (BTB_c42480).
(2) 2,5-Diamino-6-(5-phospho-D-ribosylamino)pyrimidin-4(3H)-one <=> 5-Amino-6-(5'-phosphoribosylamino)uracil. 2,5-Diamino-6-(5-phospho-D-ribosylamino)pyrimidin-4(3H)-one + H2O <=> 5-Amino-6-(5'-phosphoribosylamino)uracil + Ammonia (R03459, EC 3.5.4.26). Catalysed by diaminohydroxyphosphoribosylaminopyrimidine deaminase / 5-amino-6-(5-phosphoribosylamino)uracil reductase: ribD1 (BTB_c34470), ribD2 (BTB_c42460).
(3) 5-Amino-6-(5'-phosphoribosylamino)uracil <=> 5-Amino-6-(5'-phospho-D-ribitylamino)uracil. 5-Amino-6-(5'-phospho-D-ribitylamino)uracil + NADP+ <=> 5-Amino-6-(5'-phosphoribosylamino)uracil + NADPH + H+ (R03458, EC 1.1.1.193). Catalysed by diaminohydroxyphosphoribosylaminopyrimidine deaminase / 5-amino-6-(5-phosphoribosylamino)uracil reductase: ribD1, ribD2.
(4) 5-Amino-6-(5'-phospho-D-ribitylamino)uracil <=> 5-Amino-6-(1-D-ribitylamino)uracil. 5-Amino-6-(5'-phospho-D-ribitylamino)uracil + H2O <=> 5-Amino-6-(1-D-ribitylamino)uracil + Orthophosphate (R07280, EC 3.1.3.104). Catalysed by 5-amino-6-(5-phospho-D-ribitylamino)uracil phosphatase: yitU (BTB_c12200).
(5) New starting compound: D-Ribulose 5-phosphate <=> L-3,4-Dihydroxybutan-2-one 4-phosphate. D-Ribulose 5-phosphate <=> L-3,4-Dihydroxybutan-2-one 4-phosphate + Formate (R07281, EC 4.1.99.12). Catalysed by 3,4-dihydroxy 2-butanone 4-phosphate synthase / GTP cyclohydrolase II: ribBA.
(6) 5-Amino-6-(1-D-ribitylamino)uracil + L-3,4-Dihydroxybutan-2-one 4-phosphate <=> 6,7-Dimethyl-8-(D-ribityl)lumazine. 5-Amino-6-(1-D-ribitylamino)uracil + L-3,4-Dihydroxybutan-2-one 4-phosphate <=> 6,7-Dimethyl-8-(D-ribityl)lumazine + 2 H2O + Orthophosphate (R04457, EC 2.5.1.78). Catalysed by 6,7-dimethyl-8-ribityllumazine synthase: ribH (BTB_c42490).
(7) 6,7-Dimethyl-8-(D-ribityl)lumazine <=> Riboflavin. 2 6,7-Dimethyl-8-(D-ribityl)lumazine <=> Riboflavin + 5-Amino-6-(1-D-ribitylamino)uracil (R00066, EC 2.5.1.9). Catalysed by riboflavin synthase: ribE (BTB_c42470).
(8) Riboflavin <=> FMN. ATP + Riboflavin <=> ADP + FMN (R00549, EC 2.7.1.26). Catalysed by riboflavin kinase / FMN adenylyltransferase: ribC (BTB_c39340).
(9) FMN <=> FAD. ATP + FMN <=> Diphosphate + FAD (R00161, EC 2.7.7.2). Catalysed by riboflavin kinase / FMN adenylyltransferase: ribC.

[Menaquinone biosynthesis, chorismate (+ polyprenyl-PP) => menaquinol (module M00116, complete in this genome)]
(1) Chorismate <=> Isochorismate (R01717, EC 5.4.4.2). Catalysed by isochorismate synthase: dhbC (BTB_c23850); menaquinone-specific isochorismate synthase: menF (BTB_c50170).
(2) Isochorismate <=> 2-Succinyl-5-enolpyruvyl-6-hydroxy-3-cyclohexene-1-carboxylate. Isochorismate + 2-Oxoglutarate <=> 2-Succinyl-5-enolpyruvyl-6-hydroxy-3-cyclohexene-1-carboxylate + CO2 (R08165, EC 2.2.1.9). Catalysed by 2-succinyl-5-enolpyruvyl-6-hydroxy-3-cyclohexene-1-carboxylate synthase: menD (BTB_c50160).
(3) 2-Succinyl-5-enolpyruvyl-6-hydroxy-3-cyclohexene-1-carboxylate <=> (1R,6R)-6-Hydroxy-2-succinylcyclohexa-2,4-diene-1-carboxylate. 2-Succinyl-5-enolpyruvyl-6-hydroxy-3-cyclohexene-1-carboxylate <=> (1R,6R)-6-Hydroxy-2-succinylcyclohexa-2,4-diene-1-carboxylate + Pyruvate (R08166, EC 4.2.99.20). Catalysed by 2-succinyl-6-hydroxy-2,4-cyclohexadiene-1-carboxylate synthase: ytxM (BTB_c50150).
(4) (1R,6R)-6-Hydroxy-2-succinylcyclohexa-2,4-diene-1-carboxylate <=> 2-Succinylbenzoate. 2-Succinylbenzoate + H2O <=> (1R,6R)-6-Hydroxy-2-succinylcyclohexa-2,4-diene-1-carboxylate (R04031, EC 4.2.1.113). Catalysed by o-succinylbenzoate synthase: menC (BTB_c50120).
(5) 2-Succinylbenzoate <=> 2-Succinylbenzoyl-CoA. ATP + 2-Succinylbenzoate + CoA <=> AMP + Diphosphate + 2-Succinylbenzoyl-CoA (R04030, EC 6.2.1.26). Catalysed by o-succinylbenzoate---CoA ligase: menE (BTB_c50130).
(6) 2-Succinylbenzoyl-CoA <=> 1,4-Dihydroxy-2-naphthoyl-CoA. 2-Succinylbenzoyl-CoA <=> 1,4-Dihydroxy-2-naphthoyl-CoA + H2O (R07263, EC 4.1.3.36). Catalysed by naphthoate synthase: menB (BTB_c50140).
(7) 1,4-Dihydroxy-2-naphthoyl-CoA <=> 1,4-Dihydroxy-2-naphthoate. 1,4-Dihydroxy-2-naphthoyl-CoA + H2O <=> 1,4-Dihydroxy-2-naphthoate + CoA (R07262, EC 3.1.2.28). Catalysed by 1,4-dihydroxy-2-naphthoyl-CoA hydrolase: yuxO (BTB_c50790).
(8) 1,4-Dihydroxy-2-naphthoate + all-trans-Polyprenyl diphosphate <=> Demethylmenaquinol. all-trans-Polyprenyl diphosphate + 1,4-Dihydroxy-2-naphthoate <=> Demethylmenaquinol + Diphosphate + CO2 (R10757, EC 2.5.1.74). Catalysed by 1,4-dihydroxy-2-naphthoate polyprenyltransferase: menA1 (BTB_c32420), menA2 (BTB_c50180).
(9) Demethylmenaquinol <=> Menaquinol. Demethylmenaquinol + S-Adenosyl-L-methionine <=> Menaquinol + S-Adenosyl-L-homocysteine (R09736, EC 2.1.1.163). Catalysed by demethylmenaquinone methyltransferase / 2-methoxy-6-polyprenyl-1,4-benzoquinol methylase: ubiE2 (BTB_c15540).

[C5 isoprenoid biosynthesis, non-mevalonate pathway (module M00096, complete in this genome)]
(1) D-Glyceraldehyde 3-phosphate + Pyruvate <=> 1-Deoxy-D-xylulose 5-phosphate. Pyruvate + D-Glyceraldehyde 3-phosphate <=> 1-Deoxy-D-xylulose 5-phosphate + CO2 (R05636, EC 2.2.1.7). Catalysed by 1-deoxy-D-xylulose-5-phosphate synthase: dxs (BTB_c43180).
(2) 1-Deoxy-D-xylulose 5-phosphate <=> 2-C-Methyl-D-erythritol 4-phosphate. 2-C-Methyl-D-erythritol 4-phosphate + NADP+ <=> 1-Deoxy-D-xylulose 5-phosphate + NADPH + H+ (R05688, EC 1.1.1.267). Catalysed by 1-deoxy-D-xylulose-5-phosphate reductoisomerase: dxr1 (BTB_c34050), dxr2 (BTB_c39460).
(3) 2-C-Methyl-D-erythritol 4-phosphate <=> 4-(Cytidine 5'-diphospho)-2-C-methyl-D-erythritol. 2-C-Methyl-D-erythritol 4-phosphate + CTP <=> 4-(Cytidine 5'-diphospho)-2-C-methyl-D-erythritol + Diphosphate (R05633, EC 2.7.7.60). Catalysed by 2-C-methyl-D-erythritol 4-phosphate cytidylyltransferase: ispD (BTB_c01080).
(4) 4-(Cytidine 5'-diphospho)-2-C-methyl-D-erythritol <=> 2-Phospho-4-(cytidine 5'-diphospho)-2-C-methyl-D-erythritol. 4-(Cytidine 5'-diphospho)-2-C-methyl-D-erythritol + ATP <=> 2-Phospho-4-(cytidine 5'-diphospho)-2-C-methyl-D-erythritol + ADP (R05634, EC 2.7.1.148). Catalysed by 4-diphosphocytidyl-2-C-methyl-D-erythritol kinase: ispE (BTB_c00510).
(5) 2-Phospho-4-(cytidine 5'-diphospho)-2-C-methyl-D-erythritol <=> 2-C-Methyl-D-erythritol 2,4-cyclodiphosphate. 2-Phospho-4-(cytidine 5'-diphospho)-2-C-methyl-D-erythritol <=> 2-C-Methyl-D-erythritol 2,4-cyclodiphosphate + CMP (R05637, EC 4.6.1.12). Catalysed by 2-C-methyl-D-erythritol 2,4-cyclodiphosphate synthase: ispF (BTB_c01090).
(6) 2-C-Methyl-D-erythritol 2,4-cyclodiphosphate <=> 1-Hydroxy-2-methyl-2-butenyl 4-diphosphate. 2-C-Methyl-D-erythritol 2,4-cyclodiphosphate + 2 Reduced ferredoxin <=> 1-Hydroxy-2-methyl-2-butenyl 4-diphosphate + H2O + 2 Oxidized ferredoxin (R08689, EC 1.17.7.1). Catalysed by (E)-4-hydroxy-3-methylbut-2-enyl-diphosphate synthase: ispG (BTB_c44220). Alternatively: 1-Hydroxy-2-methyl-2-butenyl 4-diphosphate + H2O + Oxidized flavodoxin <=> 2-C-Methyl-D-erythritol 2,4-cyclodiphosphate + Reduced flavodoxin (R10859, EC 1.17.7.3). Catalysed by (E)-4-hydroxy-3-methylbut-2-enyl-diphosphate synthase: ispG.
(7) 1-Hydroxy-2-methyl-2-butenyl 4-diphosphate <=> Isopentenyl diphosphate. 1-Hydroxy-2-methyl-2-butenyl 4-diphosphate + 2 Reduced ferredoxin + 2 H+ <=> Isopentenyl diphosphate + 2 Oxidized ferredoxin + H2O (R05884, EC 1.17.7.4). Catalysed by 4-hydroxy-3-methylbut-2-en-1-yl diphosphate reductase: ispH (BTB_c44310).
(8) Isopentenyl diphosphate <=> Dimethylallyl diphosphate (R01123, EC 5.3.3.2). Catalysed by isopentenyl-diphosphate Delta-isomerase: fni (BTB_c15400).

[Lysine biosynthesis, DAP aminotransferase pathway, aspartate => lysine (module M00527, complete in this genome)]
(1) L-Aspartate <=> 4-Phospho-L-aspartate. ATP + L-Aspartate <=> ADP + 4-Phospho-L-aspartate (R00480, EC 2.7.2.4). Catalysed by aspartate kinase: lysC (BTB_c17990), dapG (BTB_c38720).
(2) 4-Phospho-L-aspartate <=> L-Aspartate 4-semialdehyde. L-Aspartate 4-semialdehyde + Orthophosphate + NADP+ <=> 4-Phospho-L-aspartate + NADPH + H+ (R02291, EC 1.2.1.11). Catalysed by aspartate-semialdehyde dehydrogenase: asd1 (BTB_c24410), asd2 (BTB_c38730).
(3) L-Aspartate 4-semialdehyde <=> (2S,4S)-4-Hydroxy-2,3,4,5-tetrahydrodipicolinate. L-Aspartate 4-semialdehyde + Pyruvate <=> (2S,4S)-4-Hydroxy-2,3,4,5-tetrahydrodipicolinate + H2O (R10147, EC 4.3.3.7). Catalysed by 4-hydroxy-tetrahydrodipicolinate synthase: dapA1 (BTB_c29510), dapA2 (BTB_c38710).
(4) (2S,4S)-4-Hydroxy-2,3,4,5-tetrahydrodipicolinate <=> 2,3,4,5-Tetrahydrodipicolinate. 2,3,4,5-Tetrahydrodipicolinate + NAD+ + H2O <=> (2S,4S)-4-Hydroxy-2,3,4,5-tetrahydrodipicolinate + NADH + H+ (R04198, EC 1.17.1.8). Catalysed by 4-hydroxy-tetrahydrodipicolinate reductase: dapB (BTB_c15730). Alternatively: 2,3,4,5-Tetrahydrodipicolinate + NADP+ + H2O <=> (2S,4S)-4-Hydroxy-2,3,4,5-tetrahydrodipicolinate + NADPH + H+ (R04199, EC 1.17.1.8). Catalysed by 4-hydroxy-tetrahydrodipicolinate reductase: dapB.
(5) 2,3,4,5-Tetrahydrodipicolinate <=> LL-2,6-Diaminoheptanedioate. LL-2,6-Diaminoheptanedioate + 2-Oxoglutarate <=> 2,3,4,5-Tetrahydrodipicolinate + L-Glutamate + H2O (R07613, EC 2.6.1.83). Catalysed by LL-diaminopimelate aminotransferase: dapL (BTB_c30170).
(6) LL-2,6-Diaminoheptanedioate <=> meso-2,6-Diaminoheptanedioate (R02735, EC 5.1.1.7). Catalysed by diaminopimelate epimerase: dapF (BTB_c51640).
(7) meso-2,6-Diaminoheptanedioate <=> L-Lysine. meso-2,6-Diaminoheptanedioate <=> L-Lysine + CO2 (R00451, EC 4.1.1.20). Catalysed by diaminopimelate decarboxylase: lysA (BTB_c14610).

[Siroheme biosynthesis, glutamyl-tRNA => siroheme (module M00846, complete in this genome)]
(1) L-Glutamyl-tRNA(Glu) <=> (S)-4-Amino-5-oxopentanoate. L-Glutamyl-tRNA(Glu) + NADPH + H+ <=> (S)-4-Amino-5-oxopentanoate + tRNA(Glu) + NADP+ (R04109, EC 1.2.1.70). Catalysed by glutamyl-tRNA reductase: hemA (BTB_c46030).
(2) (S)-4-Amino-5-oxopentanoate <=> 5-Aminolevulinate. 5-Aminolevulinate <=> (S)-4-Amino-5-oxopentanoate (R02272, EC 5.4.3.8). Catalysed by glutamate-1-semialdehyde 2,1-aminomutase: hemL1 (BTB_c05260), hemL2 (BTB_c45980).
(3) 5-Aminolevulinate <=> Porphobilinogen. 2 5-Aminolevulinate <=> Porphobilinogen + 2 H2O (R00036, EC 4.2.1.24). Catalysed by porphobilinogen synthase: hemB (BTB_c45990).
(4) Porphobilinogen <=> Hydroxymethylbilane. 4 Porphobilinogen + H2O <=> Hydroxymethylbilane + 4 Ammonia (R00084, EC 2.5.1.61). Catalysed by hydroxymethylbilane synthase: hemC (BTB_c46010).
(5) Hydroxymethylbilane <=> Uroporphyrinogen III. Hydroxymethylbilane <=> Uroporphyrinogen III + H2O (R03165, EC 4.2.1.75). Catalysed by uroporphyrinogen-III synthase: hemD (BTB_c46000); uroporphyrinogen III methyltransferase / synthase: nasF (BTB_c21960).
(6) Uroporphyrinogen III <=> Precorrin 2. 2 S-Adenosyl-L-methionine + Uroporphyrinogen III <=> 2 S-Adenosyl-L-homocysteine + Precorrin 2 (R03194, EC 2.1.1.107). Catalysed by uroporphyrin-III C-methyltransferase: cobA (BTB_c14680); uroporphyrinogen III methyltransferase / synthase: nasF.
(7) Precorrin 2 <=> Sirohydrochlorin. Precorrin 2 + NAD+ <=> Sirohydrochlorin + NADH + H+ (R03947, EC 1.3.1.76). Catalysed by precorrin-2 dehydrogenase: sirC1 (BTB_c14700), sirC2 (BTB_c21940).
(8) Sirohydrochlorin <=> Siroheme. Siroheme + 2 H+ <=> Fe2+ + Sirohydrochlorin (R02864, EC 4.99.1.4). Catalysed by sirohydrochlorin ferrochelatase: sirB1 (BTB_c14690).

[Shikimate pathway, phosphoenolpyruvate + erythrose-4P => chorismate (module M00022, complete in this genome)]
(1) Phosphoenolpyruvate + D-Erythrose 4-phosphate <=> 2-Dehydro-3-deoxy-D-arabino-heptonate 7-phosphate. Phosphoenolpyruvate + D-Erythrose 4-phosphate + H2O <=> 2-Dehydro-3-deoxy-D-arabino-heptonate 7-phosphate + Orthophosphate (R01826, EC 2.5.1.54). Catalysed by 3-deoxy-7-phosphoheptulonate synthase: aroA3 (BTB_c48310); 3-deoxy-7-phosphoheptulonate synthase / chorismate mutase: aroA2 (BTB_c30720).
(2) 2-Dehydro-3-deoxy-D-arabino-heptonate 7-phosphate <=> 3-Dehydroquinate. 2-Dehydro-3-deoxy-D-arabino-heptonate 7-phosphate <=> 3-Dehydroquinate + Orthophosphate (R03083, EC 4.2.3.4). Catalysed by 3-dehydroquinate synthase: aroB (BTB_c15580).
(3) 3-Dehydroquinate <=> 3-Dehydroshikimate. 3-Dehydroquinate <=> 3-Dehydroshikimate + H2O (R03084, EC 4.2.1.10). Catalysed by 3-dehydroquinate dehydratase II: aroQ (BTB_c43410).
(4) 3-Dehydroshikimate <=> Shikimate. Shikimate + NADP+ <=> 3-Dehydroshikimate + NADPH + H+ (R02413, EC 1.1.1.25). Catalysed by shikimate dehydrogenase: aroE (BTB_c44760).
(5) Shikimate <=> Shikimate 3-phosphate. ATP + Shikimate <=> ADP + Shikimate 3-phosphate (R02412, EC 2.7.1.71). Catalysed by shikimate kinase: aroK (BTB_c43760).
(6) Shikimate 3-phosphate <=> 5-O-(1-Carboxyvinyl)-3-phosphoshikimate. Phosphoenolpyruvate + Shikimate 3-phosphate <=> Orthophosphate + 5-O-(1-Carboxyvinyl)-3-phosphoshikimate (R03460, EC 2.5.1.19). Catalysed by 3-phosphoshikimate 1-carboxyvinyltransferase: aroA1 (BTB_c30680).
(7) 5-O-(1-Carboxyvinyl)-3-phosphoshikimate <=> Chorismate. 5-O-(1-Carboxyvinyl)-3-phosphoshikimate <=> Chorismate + Orthophosphate (R01714, EC 4.2.3.5). Catalysed by chorismate synthase: aroC1 (BTB_c15570), aroC2 (BTB_c30710).

[Tryptophan biosynthesis, chorismate => tryptophan (module M00023, complete in this genome)]
(1) Chorismate <=> Anthranilate. Chorismate + Ammonia <=> Anthranilate + Pyruvate + H2O (R00985, EC 4.1.3.27). Catalysed by anthranilate synthase component I: trpE (BTB_c12830); anthranilate synthase component II: trpGD (BTB_c12840). Alternatively: Chorismate + L-Glutamine <=> Anthranilate + Pyruvate + L-Glutamate (R00986, EC 4.1.3.27). Catalysed by anthranilate synthase component I: trpE; anthranilate synthase component II: trpGD.
(2) Anthranilate <=> N-(5-Phospho-D-ribosyl)anthranilate. N-(5-Phospho-D-ribosyl)anthranilate + Diphosphate <=> Anthranilate + 5-Phospho-alpha-D-ribose 1-diphosphate (R01073, EC 2.4.2.18). Catalysed by anthranilate phosphoribosyltransferase: trpD (BTB_c12850).
(3) N-(5-Phospho-D-ribosyl)anthranilate <=> 1-(2-Carboxyphenylamino)-1-deoxy-D-ribulose 5-phosphate (R03509, EC 5.3.1.24). Catalysed by phosphoribosylanthranilate isomerase: trpF (BTB_c12870).
(4) 1-(2-Carboxyphenylamino)-1-deoxy-D-ribulose 5-phosphate <=> Indoleglycerol phosphate. 1-(2-Carboxyphenylamino)-1-deoxy-D-ribulose 5-phosphate <=> Indoleglycerol phosphate + CO2 + H2O (R03508, EC 4.1.1.48). Catalysed by indole-3-glycerol phosphate synthase: trpC (BTB_c12860).
(5) Indoleglycerol phosphate <=> L-Tryptophan. L-Serine + Indoleglycerol phosphate <=> L-Tryptophan + D-Glyceraldehyde 3-phosphate + H2O (R02722, EC 4.2.1.20). Catalysed by tryptophan synthase alpha chain: trpA (BTB_c12890); tryptophan synthase beta chain: trpB (BTB_c12880).

[Glyoxylate cycle (module M00012, complete in this genome)]
(1) Acetyl-CoA + Oxaloacetate <=> Citrate. Citrate + CoA <=> Acetyl-CoA + H2O + Oxaloacetate (R00351, EC 2.3.3.1, 2.3.3.5). Catalysed by citrate synthase: mmgD (BTB_c23680); 2-methylcitrate synthase: citZ (BTB_c47460).
(2) Citrate <=> cis-Aconitate. Citrate <=> cis-Aconitate + H2O (R01325, EC 4.2.1.3). Catalysed by aconitate hydratase A / 2-methylisocitrate dehydratase: citB (BTB_c36950).
(3) cis-Aconitate <=> Isocitrate. Isocitrate <=> cis-Aconitate + H2O (R01900, EC 4.2.1.3). Catalysed by aconitate hydratase A / 2-methylisocitrate dehydratase: citB.
(4) Isocitrate <=> Glyoxylate. Isocitrate <=> Succinate + Glyoxylate (R00479, EC 4.1.3.1). Catalysed by isocitrate/methylisocitrate lyase: aceA (BTB_c11810).
(5) Acetyl-CoA + Glyoxylate <=> (S)-Malate. (S)-Malate + CoA <=> Acetyl-CoA + H2O + Glyoxylate (R00472, EC 2.3.3.9). Catalysed by malate synthase: mls (BTB_c11800).
(6) (S)-Malate <=> Oxaloacetate. (S)-Malate + NAD+ <=> Oxaloacetate + NADH + H+ (R00342, EC 1.1.1.37). Catalysed by malate dehydrogenase: mdh (BTB_c47440).

[Threonine biosynthesis, aspartate => homoserine => threonine (module M00018, complete in this genome)]
(1) L-Aspartate <=> 4-Phospho-L-aspartate. Reaction R00480 (lysC, dapG), as in step 1 of module M00527.
(2) 4-Phospho-L-aspartate <=> L-Aspartate 4-semialdehyde. Reaction R02291 (asd1, asd2), as in step 2 of module M00527.
(3) L-Aspartate 4-semialdehyde <=> L-Homoserine. L-Homoserine + NAD+ <=> L-Aspartate 4-semialdehyde + NADH + H+ (R01773, EC 1.1.1.3). Catalysed by homoserine dehydrogenase: hom1 (BTB_c20350), hom2 (BTB_c26620), hom3 (BTB_c56040). Alternatively: L-Homoserine + NADP+ <=> L-Aspartate 4-semialdehyde + NADPH + H+ (R01775, EC 1.1.1.3). Catalysed by homoserine dehydrogenase: hom1, hom2, hom3.
(4) L-Homoserine <=> O-Phospho-L-homoserine. ATP + L-Homoserine <=> ADP + O-Phospho-L-homoserine (R01771, EC 2.7.1.39). Catalysed by homoserine kinase: thrB (BTB_c20370).
(5) O-Phospho-L-homoserine <=> L-Threonine. O-Phospho-L-homoserine + H2O <=> L-Threonine + Orthophosphate (R01466, EC 4.2.3.1). Catalysed by threonine synthase: thrC (BTB_c20360).

[Petrobactin biosynthesis, spermidine => petrobactin (module M01060, complete in this genome)]
(1) 3-Dehydroshikimate <=> 3,4-Dihydroxybenzoate. 3-Dehydroshikimate <=> 3,4-Dihydroxybenzoate + H2O (R01627, EC 4.2.1.118). Catalysed by 3-dehydroshikimate dehydratase: asbF (BTB_c20530).
(2) 3,4-Dihydroxybenzoate => (3,4-Dihydroxybenzoyl)adenylate. ATP + 3,4-Dihydroxybenzoate <=> Diphosphate + (3,4-Dihydroxybenzoyl)adenylate (R12576, EC 6.2.1.62). Catalysed by 3,4-dihydroxybenzoate---[aryl-carrier protein] ligase: asbC (BTB_c20500).
(3) (3,4-Dihydroxybenzoyl)adenylate => 3,4-Dihydroxybenzoyl-[aryl-carrier protein]. (3,4-Dihydroxybenzoyl)adenylate + Aryl-carrier protein <=> AMP + 3,4-Dihydroxybenzoyl-[aryl-carrier protein] (R12577, EC 6.2.1.62). Catalysed by 3,4-dihydroxybenzoate---[aryl-carrier protein] ligase: asbC.
(4) New starting compound: Spermidine + Citrate => N-Citryl-spermidine. Spermidine + Citrate + ATP <=> N-Citryl-spermidine + AMP + Diphosphate (R12596, EC 6.3.2.-). Catalysed by spermidine-citrate ligase: rhbC (BTB_c20480).
(5) N-Citryl-spermidine => N8,N'8-Citryl-bis(spermidine). N-Citryl-spermidine + Spermidine + ATP <=> N8,N'8-Citryl-bis(spermidine) + AMP + Diphosphate (R12598, EC 6.3.2.-). Catalysed by 3,4-dihydroxybenzoyl-citryl-spermidine/N-citryl-spermidine--spermidine ligase: rhbF (BTB_c20490).
(6) N8,N'8-Citryl-bis(spermidine) => N1-(3,4-Dihydroxybenzoyl)-N8,N'8-citryl-bis(spermidine). N8,N'8-Citryl-bis(spermidine) + 3,4-Dihydroxybenzoyl-[aryl-carrier protein] <=> N1-(3,4-Dihydroxybenzoyl)-N8,N'8-citryl-bis(spermidine) + Aryl-carrier protein (R12600). Catalysed by petrobactin synthase: BTB_c20520.
(7) From the product of step 4: N-Citryl-spermidine + 3,4-Dihydroxybenzoyl-[aryl-carrier protein] => N1-(3,4-Dihydroxybenzoyl)-N8-citryl spermidine. N-Citryl-spermidine + 3,4-Dihydroxybenzoyl-[aryl-carrier protein] <=> N1-(3,4-Dihydroxybenzoyl)-N8-citryl spermidine + Aryl-carrier protein (R12597). Catalysed by petrobactin synthase: BTB_c20520.
(8) N1-(3,4-Dihydroxybenzoyl)-N8-citryl spermidine => N1-(3,4-Dihydroxybenzoyl)-N8,N'8-citryl-bis(spermidine). N1-(3,4-Dihydroxybenzoyl)-N8-citryl spermidine + Spermidine + ATP <=> N1-(3,4-Dihydroxybenzoyl)-N8,N'8-citryl-bis(spermidine) + AMP + Diphosphate (R12599, EC 6.3.2.-). Catalysed by 3,4-dihydroxybenzoyl-citryl-spermidine/N-citryl-spermidine--spermidine ligase: rhbF.
(9) N1-(3,4-Dihydroxybenzoyl)-N8,N'8-citryl-bis(spermidine) => Petrobactin. N1-(3,4-Dihydroxybenzoyl)-N8,N'8-citryl-bis(spermidine) + 3,4-Dihydroxybenzoyl-[aryl-carrier protein] <=> Petrobactin + Aryl-carrier protein (R12601). Catalysed by petrobactin synthase: BTB_c20520.

[Pantothenate biosynthesis, valine/L-aspartate => pantothenate (module M00119, complete in this genome)]
(1) L-Valine <=> 3-Methyl-2-oxobutanoic acid. Reaction R01214 (ilvE1, ilvE2), as in step 5 of module M00019.
(2) 3-Methyl-2-oxobutanoic acid <=> 2-Dehydropantoate. 5,10-Methylenetetrahydrofolate + 3-Methyl-2-oxobutanoic acid + H2O <=> Tetrahydrofolate + 2-Dehydropantoate (R01226, EC 2.1.2.11). Catalysed by 3-methyl-2-oxobutanoate hydroxymethyltransferase: panB (BTB_c15800).
(3) 2-Dehydropantoate <=> (R)-Pantoate. (R)-Pantoate + NADP+ <=> 2-Dehydropantoate + NADPH + H+ (R02472, EC 1.1.1.169). Catalysed by 2-dehydropantoate 2-reductase: panE1 (BTB_c18560), panE2 (BTB_c40480).
(4) New starting compound: L-Aspartate <=> beta-Alanine. L-Aspartate <=> beta-Alanine + CO2 (R00489, EC 4.1.1.11). Catalysed by aspartate 1-decarboxylase: panD (BTB_c15820).
(5) (R)-Pantoate + beta-Alanine <=> Pantothenate. ATP + (R)-Pantoate + beta-Alanine <=> AMP + Diphosphate + Pantothenate (R02473, EC 6.3.2.1). Catalysed by pantoate--beta-alanine ligase: panC (BTB_c15810).

[Leucine biosynthesis, 2-oxoisovalerate => 2-oxoisocaproate (module M00432, complete in this genome)]
(1) 3-Methyl-2-oxobutanoic acid + Acetyl-CoA <=> alpha-Isopropylmalate. alpha-Isopropylmalate + CoA <=> Acetyl-CoA + 3-Methyl-2-oxobutanoic acid + H2O (R01213, EC 2.3.3.13). Catalysed by 2-isopropylmalate synthase: leuA (BTB_c14420).
(2) alpha-Isopropylmalate <=> (2R,3S)-3-Isopropylmalate. alpha-Isopropylmalate <=> 2-Isopropylmaleate + H2O (R03968, EC 4.2.1.33). Catalysed by 3-isopropylmalate/(R)-2-methylmalate dehydratase large subunit: leuC (BTB_c14440); 3-isopropylmalate/(R)-2-methylmalate dehydratase small subunit: leuD (BTB_c14450). Then: (2R,3S)-3-Isopropylmalate <=> 2-Isopropylmaleate + H2O (R04001, EC 4.2.1.33). Catalysed by 3-isopropylmalate/(R)-2-methylmalate dehydratase large subunit: leuC; 3-isopropylmalate/(R)-2-methylmalate dehydratase small subunit: leuD.
